One subsystem of PlantCoreMetabolism v1.3.0 (cropsinsilico/tissue-specific-FBA-models), a genome-scale metabolic model of an organism or community that the file does not name: 3 reactions and 14 genes.

1. GLUTAMINESYN-RXN:Glutamate--ammonia ligase, EC 6.3.1.2
   NH3 + L-Glutamate + 0.35 aATP + 0.65 ATP → L-Glutamine + 0.7 Pi + 0.5 aADP + 0.5 ADP + 0.55 H+ + 0.3 aPi  (cytoplasm)
   Genes: Glyma.07G104500 or Glyma.13G210800 or Glyma.15G186600 or Glyma.14G213200 or Glyma.12G109200 or Glyma.11G215500 or Glyma.15G102000 or Glyma.09G173200 or Glyma.18G041100 or Glyma.14G213300 or Glyma.02G244000 or Glyma.02G243900 or Glyma.02G127500 or Glyma.10G060200

2. GLUTAMINESYN-RXN:Glutamate--ammonia ligase, EC 6.3.1.2
   0.1 aATP + 0.9 ATP + L-Glutamate + NH3 → Pi + 0.8 ADP + L-Glutamine + 0.9 H+ + 0.2 aADP  (mitochondrion)
   Genes: Glyma.07G104500 or Glyma.13G210800 or Glyma.15G186600 or Glyma.14G213200 or Glyma.12G109200 or Glyma.11G215500 or Glyma.15G102000 or Glyma.09G173200 or Glyma.18G041100 or Glyma.14G213300 or Glyma.02G244000 or Glyma.02G243900 or Glyma.02G127500 or Glyma.10G060200

3. GLUTAMINESYN-RXN:Glutamate--ammonia ligase, EC 6.3.1.2
   NH3 + L-Glutamate + 0.9 ATP + 0.1 aATP → 0.2 aADP + Pi + 0.9 H+ + 0.8 ADP + L-Glutamine  (plastid)
   Genes: Glyma.07G104500 or Glyma.13G210800 or Glyma.15G186600 or Glyma.14G213200 or Glyma.12G109200 or Glyma.11G215500 or Glyma.15G102000 or Glyma.09G173200 or Glyma.18G041100 or Glyma.14G213300 or Glyma.02G244000 or Glyma.02G243900 or Glyma.02G127500 or Glyma.10G060200

Genes: Glyma.07G104500, Glyma.13G210800, Glyma.15G186600, Glyma.14G213200, Glyma.12G109200, Glyma.11G215500, Glyma.15G102000, Glyma.09G173200, Glyma.18G041100, Glyma.14G213300, Glyma.02G244000, Glyma.02G243900, Glyma.02G127500, Glyma.10G060200

Subsystem: glutaminebiosynthesis